Nitrogen metabolism in Helicobacter pylori (strain ATCC 700392 / 26695)
Subsystem of Path2Models BMID000000140733, a genome-scale metabolic model of Helicobacter pylori (strain ATCC 700392 / 26695). It holds 10 reactions and 8 genes.
The model assigns no subsystems; reactions are grouped by the KEGG pathway of their KEGG reaction, so a group may be only a fragment of its pathway. Arrows are two-way because the pipeline did not curate directions.

- H(+) + L-glutamine zwitterion + ADP + phosphate <-> NH4(+) + ATP + L-glutamate in the intracellular. L-Glutamate:ammonia ligase (ADP-forming) (EC 6.3.1.2), encoded by HP0512.
- H2O + NADP(+) + L-glutamate <-> H(+) + NH4(+) + 2-oxoglutarate + NADPH in the intracellular. L-Glutamate:NADP+ oxidoreductase (deaminating) (EC 1.4.1.13, 1.4.1.2, 1.4.1.3, 1.4.1.4), encoded by HP0380 or HP0672.
- H2O + NAD(+) + L-glutamate <-> H(+) + NADH(2-) + NH4(+) + 2-oxoglutarate in the intracellular. L-glutamate:NAD+ oxidoreductase (deaminating) (EC 1.4.1.2, 1.4.1.3, 1.4.1.4), encoded by HP0380 or HP0672.
- H(+) + NADH(2-) + 2-oxoglutarate + L-glutamine zwitterion <-> NAD(+) + 2 L-glutamate in the intracellular. L-glutamate:NAD+ oxidoreductase (transaminating) (EC 1.4.1.14), encoded by HP0380 or HP0672.
- H(+) + 2-oxoglutarate + L-glutamine zwitterion + NADPH <-> NADP(+) + 2 L-glutamate in the intracellular. L-Glutamate:NADP+ oxidoreductase (transaminating) (EC 1.4.1.13), encoded by HP0380 or HP0672.
- formamide + H2O <-> NH4(+) + formate in the intracellular. Formamide amidohydrolase (EC 3.5.1.49), encoded by HP1238.
- H2O + ATP + 6 a reduced flavodoxin + dinitrogen <-> 2 NH4(+) + 6 an oxidized flavodoxin + ADP + phosphate in the intracellular. Reduced flavodoxin:dinitrogen oxidoreductase (ATP-hydrolysing) (EC 1.19.6.1), encoded by HP1161.
- 8 H(+) + 8 reduced ferredoxin + 16 H2O + 16 ATP + dinitrogen <-> 2 NH4(+) + 8 oxidized ferredoxin + 16 ADP + 16 phosphate + H2 in the intracellular. reduced ferredoxin:dinitrogen oxidoreductase (ATP-hydrolysing) (EC 1.18.6.1), encoded by HP1161.
- H(+) + nitrite + H2O + flavin mononucleotide + acetaldehyde <-> FMNH2 + nitroethane + dioxygen in the intracellular. ethylnitronate:oxygen 2-oxidoreductase (nitrite-forming) (EC 1.13.12.16), encoded by HP0773.
- H(+) + bicarbonate <-> CO(2) + H2O in the intracellular. carbonate hydro-lyase (carbon-dioxide-forming) (EC 1.6.5.4, 4.2.1.1), encoded by HP0004 or HP1186.